One subsystem of Path2Models BMID000000141935, a genome-scale metabolic model of Flavobacteriaceae bacterium (strain 3519-10): 14 reactions and 10 genes.
The model assigns no subsystems; reactions are grouped by the KEGG pathway of their KEGG reaction, so a group may be only a fragment of its pathway. Arrows are two-way because the pipeline did not curate directions.

1. Pyridoxamine-5'-phosphate:oxygen oxidoreductase (deaminating), EC 1.4.3.5
   H2O + pyridoxamine 5'-phosphate(1-) + dioxygen <-> NH4(+) + pyridoxal 5'-phosphate + hydrogen peroxide  (intracellular)
   Genes: FIC_00705 or MetaCyc_GHFZ_705_MONOMER
   KEGG R00277

2. Pyridoxamine:oxygen oxidoreductase (deaminating), EC 1.4.3.5
   H2O + dioxygen + pyridoxaminium(1+) <-> NH4(+) + hydrogen peroxide + pyridoxal  (intracellular)
   Genes: FIC_00705
   KEGG R01710

3. Pyridoxine:oxygen oxidoreductase (deaminating), EC 1.1.3.12, 1.4.3.5
   dioxygen + pyridoxine <-> hydrogen peroxide + pyridoxal  (intracellular)
   Genes: FIC_00705
   KEGG R01711

4. Pyridoxine:NADP+ 4-oxidoreductase, EC 1.1.1.65
   H(+) + pyridoxal + NADPH <-> pyridoxine + NADP(+)  (intracellular)
   Genes: FIC_00705
   KEGG R01708

5. ATP:pyridoxine 5'-phosphotransferase, EC 2.7.1.-, 2.7.1.35
   H(+) + pyridoxine 5'-phosphate(2-) + ADP <-> ATP + pyridoxine  (intracellular)
   KEGG R01909

6. ATP:pyridoxal 5'-phosphotransferase, EC 2.7.1.35
   H(+) + pyridoxal 5'-phosphate + ADP <-> ATP + pyridoxal  (intracellular)
   KEGG R00174

7. Pyridoxine 5-phosphate:oxygen oxidoreductase, EC 1.4.3.5
   dioxygen + pyridoxine 5'-phosphate(2-) <-> pyridoxal 5'-phosphate + hydrogen peroxide  (intracellular)
   Genes: FIC_00705 or MetaCyc_GHFZ_705_MONOMER
   KEGG R00278

8. pyridoxine 5'-phosphate synthase, EC 2.6.99.2
   H(+) + 2 H2O + pyridoxine 5'-phosphate(2-) + phosphate <-> 3-ammonio-2-oxopropyl phosphate(1-) + 1-deoxy-D-xylulose 5-phosphate(2-)  (intracellular)
   Genes: FIC_01863 or MetaCyc_GHFZ_1863_MONOMER
   KEGG R05838

9. R07406, EC 1.1.1.262
   2 H(+) + (2S)-2-amino-3-oxo-4-(phosphonatooxy)butanoate <-> 3-ammonio-2-oxopropyl phosphate(1-) + CO(2)  (intracellular)
   KEGG R07406

10. ATP:pyridoxal 5'-phosphotransferase, EC 2.7.1.35
   H(+) + pyridoxamine 5'-phosphate(1-) + ADP <-> ATP + pyridoxaminium(1+)  (intracellular)
   KEGG R02493

11. NAD-dependent threonine 4-phosphate dehydrogenase, EC 1.1.1.262
   2 H(+) + NADH(2-) + (2S)-2-amino-3-oxo-4-(phosphonatooxy)butanoate <-> 4-(phosphonooxy)-L-threonine + NAD(+)  (intracellular)
   Genes: FIC_02156 or MetaCyc_GHFZ_2156_MONOMER
   KEGG R05681

12. 4-phospho-D-erythronate:NAD+ 2-oxidoreductase, EC 1.1.1.290
   H(+) + NADH(2-) + (R)-3-hydroxy-2-oxo-4-(phosphonatoooxy)butanoate <-> 4-O-phosphonato-D-erythronate(3-) + NAD(+)  (intracellular)
   Genes: MetaCyc_GHFZ_155_MONOMER
   KEGG R04210

13. D-erythrose 4-phosphate:NAD+ oxidoreductase, EC 1.2.1.72
   H2O + D-erythrose 4-phosphate(2-) + NAD(+) <-> 2 H(+) + NADH(2-) + 4-O-phosphonato-D-erythronate(3-)  (intracellular)
   Genes: MetaCyc_GHFZ_681_MONOMER
   KEGG R01825

14. O-Phospho-4-hydroxy-L-threonine:2-oxoglutarate aminotransferase, EC 2.6.1.52
   2-oxoglutarate + 4-(phosphonooxy)-L-threonine <-> (R)-3-hydroxy-2-oxo-4-(phosphonatoooxy)butanoate + L-glutamate  (intracellular)
   Genes: FIC_01054 or MetaCyc_GHFZ_1054_MONOMER
   KEGG R05085

Subsystem: Vitamin B6 metabolism